Pathway: Non-homologous end-joining - Pseudomonas putida DLL-E4
KEGG pathway ppud03450
Organism: Pseudomonas putida DLL-E4 (Prokaryotes > Bacteria > other Gammaproteobacteria > Pseudomonas)
Projected from a reference pathway through KEGG orthologs, so not all of it need apply to this organism.
Class: Genetic Information Processing > Replication and repair

Nonhomologous end joining (NHEJ) eliminates DNA double-strand breaks (DSBs) by direct ligation. NHEJ involves binding of the KU heterodimer to double-stranded DNA ends, recruitment of DNA-PKcs (MRX complex in yeast), processing of ends, and recruitment of the DNA ligase IV (LIG4)-XRCC4 complex, which brings about ligation. A recent study shows that bacteria accomplish NHEJ using just two proteins (Ku and DNA ligase), whereas eukaryotes require many factors. NHEJ repairs DSBs at all stages of the cell cycle, bringing about the ligation of two DNA DSBs without the need for sequence homology, and so is error-prone.

Genes:
- DW66_2979: hypothetical protein [K10979]
- DW66_2974: ATP-dependent DNA ligase [K01971; EC 6.5.1.1]
